Organism: Saccharomyces cerevisiae
Category: Metabolite Pathway / Metabolic

Steps
1. Hydrogen Ion + Glycerone phosphate + NADPH => NADP + Glycerol 3-phosphate
2. (2E)-Hexadecenoyl-CoA + Glycerol 3-phosphate => Coenzyme A + 1-palmitoylglycerol 3-phosphate; catalysed by Glycerol-3-phosphate O-acyltransferase (GPT2, SCT1)
3. Palmityl-CoA + 1-palmitoylglycerol 3-phosphate => Coenzyme A + PA(14:1(11Z)/14:1(9Z)); catalysed by oleoyl-CoA: lysophosphatidate acyltransferase (LOA1, ALE1, TGL4, SLC1, TGL5)
4. Transport: PA(14:1(11Z)/14:1(9Z)) [Mitochondrial Outer Membrane] => PA(14:1(11Z)/14:1(9Z)) [Inner Membrane]; transporter: Ups1/Mdm35p heterodimer (UPS1, MDM35)
5. Transport: PA(14:1(11Z)/14:1(9Z)) [Endoplasmic Reticulum] => PA(14:1(11Z)/14:1(9Z)) [Mitochondrial Outer Membrane]; transporter: ERMES COMPLEX (MMM1, MDM12, MDM10, MDM34)
6. PA(14:1(11Z)/14:1(9Z)) + Cytidine triphosphate + Hydrogen Ion => CDP-DG(14:1(11Z)/14:1(9Z)) + Pyrophosphate; catalysed by Phosphatidate cytidylyltransferase (CDS1, TAM41); EC 2.7.7.41
7. CDP-DG(14:1(11Z)/14:1(9Z)) + Glycerol 3-phosphate => Cytidine monophosphate + PGP(16:0/16:0) + Hydrogen Ion; catalysed by CDP-diacylglycerol--glycerol-3-phosphate 3-phosphatidyltransferase (PGS1); EC 2.7.8.5
8. Water + PGP(16:0/16:0) => PG(16:0/16:0) + Phosphate; catalysed by Phosphatidylglycerophosphatase GEP4, mitochondrial (GEP4); EC 3.1.3.27
9. PG(16:0/16:0) + CDP-DG(14:1(9Z)/26:1(9Z)) => Cytidine monophosphate + CL(14:1(11Z)/14:1(9Z)/14:1(9Z)/26:1(9Z)) + Hydrogen Ion; catalysed by Cardiolipin synthase (CMP-forming) (CRD1); EC 2.7.8.41
10. CL(14:1(11Z)/14:1(9Z)/14:1(9Z)/26:1(9Z)) => CL(14:1(11Z)/14:1(9Z)/14:1(9Z)/26:1(9Z)) (the change is not specified)
11. CL(14:1(11Z)/14:1(9Z)/14:1(9Z)/26:1(9Z)) => 1-MLCL(0:0/16:0/16:0/16:0); catalysed by lipase Cldp1 (CENPK1137D_3078)
12. 1-MLCL(0:0/16:0/16:0/16:0) => 2-MLCL(16:0/16:0/16:0/0:0)
13. 2-MLCL(16:0/16:0/16:0/0:0) => 2-MLCL(16:0/16:0/16:0/0:0) (the change is not specified)
14. 2-MLCL(16:0/16:0/16:0/0:0) => CL(14:1(11Z)/14:1(9Z)/14:1(9Z)/26:1(9Z)); catalysed by transacylase Taz1p (CENPK1137D_1833)

Proteins
Glycerol-3-phosphate O-acyltransferase 2 (GPT2, P36148); Glycerol-3-phosphate O-acyltransferase 1 (SCT1, P32784); acyl-CoA:lyso-phospholipid acyltransferase (ALE1, Q08548); Probable 1-acyl-sn-glycerol-3-phosphate acyltransferase (SLC1, P33333); Lipase 4 (TGL4, P36165); Lysophosphatidic acid:oleoyl-CoA acyltransferase 1 (LOA1, Q06508); Lipase 5 (TGL5, Q12043); CDP-diacylglycerol--glycerol-3-phosphate 3-phosphatidyltransferase (PGS1, P25578); Phosphatidate cytidylyltransferase, mitochondrial (TAM41, P53230); Phosphatidylglycerophosphatase GEP4, mitochondrial (GEP4, P38812); Protein UPS1, mitochondrial (UPS1, Q05776); Mitochondrial distribution and morphology protein 34 (MDM34, P53083); Phosphatidate cytidylyltransferase (CDS1, P38221); Mitochondrial distribution and morphology protein 35 (MDM35, O60200); Maintenance of mitochondrial morphology protein 1 (MMM1, P41800); Mitochondrial distribution and morphology protein 10 (MDM10, P18409); Mitochondrial distribution and morphology protein 12 (MDM12, Q92328); Cardiolipin synthase (CMP-forming) (CRD1, Q07560); lipase Cldp1 (CENPK1137D_3078, N1P9W4); transacylase Taz1p (CENPK1137D_1833, N1NWI7)

Metabolites
(2E)-Hexadecenoyl-CoA; 1-MLCL(0:0/16:0/16:0/16:0); 1-palmitoylglycerol 3-phosphate; 2-MLCL(16:0/16:0/16:0/0:0); CDP-DG(14:1(11Z)/14:1(9Z)); CDP-DG(14:1(9Z)/26:1(9Z)); CL(14:1(11Z)/14:1(9Z)/14:1(9Z)/26:1(9Z)); Coenzyme A; Cytidine monophosphate; Cytidine triphosphate; Glycerol 3-phosphate; Glycerone phosphate; Hydrogen Ion; NADP; NADPH; PA(14:1(11Z)/14:1(9Z)); PG(16:0/16:0); PGP(16:0/16:0); Palmityl-CoA; Phosphate; Pyrophosphate; Water

Summary
The biosynthesis of cardiolipin (CL) begins in the endoplasmic reticulum. Glycerone phosphate interacts with an NADPH resulting in the release of NADP and glycerol 3-phosphate. Glycerol 3-phosphate reacts with glycerol-3-phosphate O-acyltransferase resulting in the release of 1-acyl-sn-glycerol 3-phosphate (lysophosphatidic acid or LysoPA). The resulting compound reacts with an acyl-CoA via lysophosphatidate acyltransferase, resulting in the release of a phosphatidic acid (PA or 1,2-diacyl-sn-glycerol 3-phosphate). Phosphatidic acid is transported to the mitochondrial outer membrane. Once in, it gets transported into the mitochondrial inner membrane. The phosphatidic acid reacts with cytidine triphosphate through a phosphatidate cytidyltransferase resulting in the release of a CDP-diacylglycerol (CDP-DG). The resulting compound reacts with a glycerol 3-phosphate through a CDP-diacylglycerol-glycerol-3-phosphate 3-phosphatidyltransferase resulting in the release of cytidine monophosphate and phosphatidylglycerophosphate (PGP). PGP reacts with phosphatidylglycerophosphatase GEP4 resulting in the release of phosphatidylglycerol (PG). PG reacts with a CDP-DG through a cardiolipin synthase resulting in the release of CL and cytidine monophosphate. Cardiolipin remodelling begins with the removal of an acyl chain to form 1-monolysocardiolipin (1-MLCL) via the lipase Cld1p. This is followed by the enzyme Taz1p transferring an acyl chain from a phospholipid (e.g. phosphatidylcholine) to reform cardiolipin.

References
PMID 8196651, PMID 7961476, PMID 15210723, PMID 7476212, PMID 8789261, PMID 9169874, PMID 11544256, PMID 8196765, PMID 24374639, PMID 7608137, PMID 1332308, PMID 8972579, PMID 8203164

Pathway: Cardiolipin Biosynthesis CL(14:1(11Z)/14:1(9Z)/14:1(9Z)/26:1(9Z)) (SMP0008679, PW009537)